Exchange and demand reactions in Salmonella enterica subsp. enterica serovar Typhimurium str. LT2
Subsystem of Salmonella typhimurium LT2 SEED model (ModelSEED/ProjectNotebooks), a genome-scale metabolic model of Salmonella enterica subsp. enterica serovar Typhimurium str. LT2. It holds 239 reactions.

Boundary reactions, extracellular, both ways: Methyl beta-D-galactoside; L-Gulonolactone; Urea; N-Acetylmethionine; Thiamin; Deoxyinosine; Cystathionine; Sorbitol; D-Threonine; HYXN; L-Phenylalanine; Maltose; Propionate; D-O-Phosphoserine; 2-Oxobutyrate; dTMP; L-Fucose; H2O; alpha-Methyl-D-glucoside; Epsilcapramine; ala-L-glu-L; Deoxyuridine; Tyramine; Gly-Cys; D-glucose-6-phosphate; Myristic acid; GLUM; gly-pro-L; D-Serine; PAN; Lipoamide; Cytidine; Thyminose; L-Glutamate; Gly-Phe; Lanthionine; Phosphotyrosine; D-Ribose; Uracil; AMP; 3'-AMP; L-Aspartate; Xanthosine; Galactose; Ornithine; Glucose-1-phosphate; Melibiose; D-Lysine; Gly-Tyr; Phosphate; Citrulline; Glycerol; Dulcose; D-Aspartate; D-Methionine; 5-Methylthio-D-ribose; L-Alanine; Sulfanilic acid; Fe2+; Aminoethanol; Mn2+; Guanosine; 2-Hydroxybutyrate; PPi; D-Mannose; L-Histidine; L-Serine; Citrate; D-Mannitol; H+; tricarballylate; L-Cysteine; GABA; D-Glucarate; GMP; Xylose; L-Proline; Djenkolate; Tartrate; 6-Phospho-D-gluconate; 4-Hydroxyphenylacetate; Glycine; Cu2+; gamma-butyrobetaine_C7H15NO2; Cd2+; 3'-CMP; L-Arginine; Triphosphate; Molybdate; L-Inositol; meso-Tartrate; Hg2+; Cbl; 3-Phosphoglycerate; Isethionate; L-Asparagine; D-fructose-6-phosphate; Phosphoenolpyruvate; Ala-His; Spermidine; Tween 20; L-Idonate; Tween 80; D-Psicose; GSH; D-Mucic acid; Cl-; Adenosine; 2',3'-Cyclic AMP; gly-glu-L; Maltohexaose; Deoxyguanosine; Formate; Pyruvate; gly-asn-L; fe3; (S)(+)-Allantoin_C4H6N4O3; Nitrate; L-Glutamine; N-Acetyl-D-mannosamine; L-Rhamnose; (CH3)3N; L-Methionine S-oxide; Phenylpropanoate; UMP; Uridine; AMP 2'-phosphate; met-L-ala-L; Na+; H2S2O3; Uridine 2'-phosphate; L-Isoleucine; D-Mannose1-phosphate; L-Tyrosine; Thymidine; Dextrin; Ciliatine; Carnitine; Deoxycytidine; Vitamin B12r; Ca2+; CMP; 2',3'-Cyclic UMP; D-Glucose; D-mannose-6-phosphate; gly-asp-L; (CH3)3NO; Glucuronate; L-Fucose 1-phosphate; Fumarate.
Boundary reactions, extracellular, both ways: L-Lactate; L-Methionine; Sulfate; Succinate; D-Alanine; 2',3'-Cyclic GMP; Thiourea; D-Fructose; Amylotriose; Glycerol 2-phosphate; Trimetaphosphate; Ferrichrome; D-Tagatose; Taurocholate; Vitamin B12; Acetate; L-Valine; Glyoxalate; Glucosaminate; 2-keto-3-deoxygluconate; D-Cysteine; L-Threonine; Nitrite; 4-Hydroxy-benzylalcohol; NH3; L-Tryptophan; 2-Oxoglutarate; Neu5Ac; XAN; L-Lysine; Cytosine; Ni2+; Phosphoethanolamine; Gly-Met; Thymine; Mg; ala-L-Thr-L; Adenine; ocdca; phosphoserine; Zn2+; D-Glucosamine phosphate; Gly-Leu; Co2+; Gly-Gln; Deoxyadenosine; L-Leucine; Ala-Leu; 2'-Cytidylic acid; butanesulfonate; Phosphocreatine; Nicotinamide ribonucleotide; D-Galactonate; O2; Palmitate; L-Lyxitol; Hypotaurine; Cadaverine; 3'-UMP; CO2; 2',3'-Cyclic CMP; Urate; L-alanylglycine; K+; L-methionine R-oxide; D-Galacturonate; Glycerol-3-phosphate; 2-Phospho-D-glycerate; L-Lyxose; BET; L-Threonine phosphate; ala-L-asp-L; GLCN; Tetrathionate; TRHL; L-Malate; N-Acetyl-D-glucosamine; L-Arabinose; 5-Aminopentanoate; Gp; Putrescine; Inosine; Pb; Cys-Gly; Ala-Gln; 3-Sulfinoalanine; beta-Methylglucoside; D-Asparagine.
Boundary reactions, cytosol, both ways: Biomass.